AGORA2 Acinetobacter baumannii AB 1649 8: Thiamine metabolism
Organism: Acinetobacter baumannii AB 1649 8
13 reactions and 14 genes.

1. 4-amino-5-hydroxymethyl-2-methylpyrimidine synthetase
   5-amino-1-(5-phospho-D-ribosyl)imidazole + Water → 4-Amino-5-hydroxymethyl-2-methylpyrimidine + glycolaldehyde + 0.5 O2 + hydrogenphosphate  (cytosol)
   Genes: B745_RS0102700

2. hydroxymethylpyrimidine kinase (ATP), EC 2.7.1.49
   4-Amino-5-hydroxymethyl-2-methylpyrimidine + ATP → 4-Amino-2-methyl-5-phosphomethylpyrimidine + ADP + proton  (cytosol)
   Genes: B745_RS0112305

3. phosphomethylpyrimidine kinase, EC 2.7.4.7
   4-Amino-2-methyl-5-phosphomethylpyrimidine + ATP → 2-Methyl-4-amino-5-hydroxymethylpyrimidine diphosphate + ADP  (cytosol)
   Genes: 1221249.3.2396_18.peg

4. thiamine-phosphate diphosphorylase, EC 2.5.1.3
   2-Methyl-4-amino-5-hydroxymethylpyrimidine diphosphate + 4-Methyl-5-(2-phosphoethyl)-thiazole + proton → Diphosphate + Thiamin monophosphate  (cytosol)
   Genes: B745_RS0109350

5. thiamine-phosphate kinase, EC 2.7.4.16
   ATP + Thiamin monophosphate → ADP + Thiamine diphosphate  (cytosol)
   Genes: B745_RS0103630

6. Thiamine-phosphate diphosphorylase
   2-Methyl-4-amino-5-hydroxymethylpyrimidine diphosphate + 4-Methyl-5-[2-(phosphonooxy)ethyl]-1,3-thiazole-2-carboxylate + 2 proton ⇌ Carbon dioxide + Diphosphate + Thiamin monophosphate  (cytosol)
   Genes: 1221249.3.1812_5.peg

7. 4-amino-2-methyl-5-phosphomethylpyrimidine synthetase
   5-amino-1-(5-phospho-D-ribosyl)imidazole + Water + Nicotinamide adenine dinucleotide → 4-Amino-2-methyl-5-phosphomethylpyrimidine + 2 Formate + 3 proton + Nicotinamide adenine dinucleotide - reduced  (cytosol)

8. 4-amino-2-methyl-5-phosphomethylpyrimidine synthetase
   5-amino-1-(5-phospho-D-ribosyl)imidazole + S-Adenosyl-L-methionine → 4-Amino-2-methyl-5-phosphomethylpyrimidine + carbon monoxide + 5-Deoxyadenosine + Formate + 2 proton + L-methionine  (cytosol)
   Genes: 1221249.3.498_16.peg

9. Glycine oxidase, EC 1.4.3.19
   Glycine + O2 → Hydrogen peroxide + Iminoglycine  (cytosol)
   Genes: 1221249.3.1163.peg

10. Thiazole synthase
   1-deoxy-D-xylulose 5-phosphate + Iminoglycine + Thiocarboxy-[ThiS protein] ⇌ 2-[(2R,5Z)-2-Carboxy-4-methylthiazol-5(2H)-ylidene]ethyl phosphate + 2 Water + proton + [ThiS protein]  (cytosol)
   Genes: 1221249.3.3287.peg

11. Glycine oxidase, EC 1.4.3.19, 1.4.3.3
   Glycine + Water + O2 → glyoxylate + Hydrogen peroxide + Ammonium  (cytosol)
   Genes: B745_RS0106065

12. hydroxyethylthiazole kinase, EC 2.7.1.50
   4-Methyl-5-(2-hydroxyethyl)-thiazole + ATP → 4-Methyl-5-(2-phosphoethyl)-thiazole + ADP + proton  (cytosol)
   Genes: B745_RS0114925

13. thiazole phosphate synthesis
   ATP + L-cysteine + 1-deoxy-D-xylulose 5-phosphate + L-tyrosine → 4-Hydroxy-benzyl alcohol + 4-Methyl-5-(2-phosphoethyl)-thiazole + L-alanine + AMP + Carbon dioxide + Water + proton + Diphosphate  (cytosol)
   Genes: B745_RS0116910 and B745_RS0116915 and unknown gene and B745_RS0106485 and unknown genes

Genes: B745_RS0102700, 1221249.3.498_16.peg, 1221249.3.3287.peg, 1221249.3.1163.peg, B745_RS0106065, B745_RS0114925, B745_RS0112305, 1221249.3.2396_18.peg, B745_RS0116910, B745_RS0116915, B745_RS0106485, B745_RS0103630, B745_RS0109350, 1221249.3.1812_5.peg